Cardiolipin Biosynthesis CL(16:0/16:1(11Z)/16:1(9Z)/24:1(11Z)) (PW012488)

Organism: Saccharomyces cerevisiae S288C
Source: YMDB

Proteins
Probable 1-acyl-sn-glycerol-3-phosphate acyltransferase (SLC1, YDL052C, P33333); Glycerol-3-phosphate O-acyltransferase 1 (GPT1, YBL011W, P32784); Glycerol-3-phosphate O-acyltransferase 2 (GPT2, YKR067W, P36148); Lysophospholipid acyltransferase (ALE1, YOR175C, Q08548); CDP-diacylglycerol--glycerol-3-phosphate 3-phosphatidyltransferase (PGS1, YCL004W, P25578); Phosphatidate cytidylyltransferase (CDS1, YBR029C, P38221); Cardiolipin synthase (CRD1, YDL142C, Q07560); Lipase 5 (TGL5, YOR081C, Q12043); Lipase 4 (TGL4, YKR089C, P36165); Phosphatidylglycerophosphatase GEP4, mitochondrial (GEP4, YHR100C, P38812); Taz1p (N1NWI7); Cld1p (N1P9W4); Mitochondrial distribution and morphology protein 35 (MDM35, YKL053C-A, O60200); Mitochondrial distribution and morphology protein 10 (MDM10, YAL010C, P18409); Maintenance of mitochondrial morphology protein 1 (MMM1, YLL006W, P41800); Mitochondrial distribution and morphology protein 34 (MDM34, YGL219C, P53083); Phosphatidate cytidylyltransferase, mitochondrial (TAM41, YGR046W, P53230); Protein UPS1, mitochondrial (UPS1, YLR193C, Q05776); Lysophosphatidic acid:oleoyl-CoA acyltransferase 1 (LOA1, YPR139C, Q06508); Mitochondrial distribution and morphology protein 12 (MDM12, YOL009C, Q92328)

Metabolites
Coenzyme A; Glycerol 3-phosphate; Pyrophosphate; LPA(16:0/0:0); Cytidine triphosphate; Palmityl-CoA; Dihydroxyacetone phosphate; Cytidine monophosphate; NADPH; NADP; hexadec-2-enoyl-CoA; palmitoyl-CoA; hydron; water; phosphate; PA(16:0/16:1(9Z)); CL(16:0/16:1(11Z)/16:1(9Z)/24:1(11Z)); 1-MLCL(0:0/16:0/16:0/16:0); 2-MLCL(16:0/16:0/16:0/0:0); CDP-DG(16:0/16:1(11Z)); CDP-DG(16:1(9Z)/24:1(11Z)); PA(16:0/16:1(11Z)); PGP(16:0/16:1(11Z)); PG(16:0/16:1(11Z)); Glycerone phosphate

Reactions of these enzymes among the pathway's metabolites
1. PA(16:0/16:1(11Z)) + Hydrogen Ion + Cytidine triphosphate => Pyrophosphate + CDP-DG(16:0/16:1(11Z)); enzyme: Phosphatidate cytidylyltransferase (CDS1), Phosphatidate cytidylyltransferase, mitochondrial (TAM41)
2. CDP-DG(16:0/16:1(11Z)) + Glycerol 3-phosphate => PGP(16:0/16:1(11Z)) + Hydrogen Ion + Cytidine monophosphate; enzyme: CDP-diacylglycerol--glycerol-3-phosphate 3-phosphatidyltransferase (PGS1)
3. PGP(16:0/16:1(11Z)) + Water => Phosphate + PG(16:0/16:1(11Z)); enzyme: Phosphatidylglycerophosphatase GEP4, mitochondrial (GEP4)
4. PG(16:0/16:1(11Z)) + CDP-DG(16:1(9Z)/24:1(11Z)) => Cytidine monophosphate + Hydrogen Ion + CL(16:0/16:1(11Z)/16:1(9Z)/24:1(11Z)); enzyme: Cardiolipin synthase (CRD1)
5. CL(16:0/16:1(11Z)/16:1(9Z)/24:1(11Z)) => 1-MLCL(0:0/16:0/16:0/16:0); enzyme: Cld1p (N1P9W4)
6. 2-MLCL(16:0/16:0/16:0/0:0) => CL(16:0/16:1(11Z)/16:1(9Z)/24:1(11Z)); enzyme: Taz1p (N1NWI7)